Inositol phosphate metabolism - Picosynechococcus sp. PCC 7003
KEGG pathway syl00562
Organism: Picosynechococcus sp. PCC 7003 (Prokaryotes > Bacteria > Cyanobacteriota > Picosynechococcus)
Genes are placed on KEGG's reference pathway by orthology. The organism may not use every step.
Class: Metabolism > Carbohydrate metabolism

Reactions:
  1D-myo-Inositol 3-phosphate => myo-Inositol. 1D-myo-Inositol 3-phosphate + H2O <=> myo-Inositol + Orthophosphate (R01187, EC 3.1.3.25). Catalysed by myo-inositol-1(or 4)-monophosphatase: AWQ21_03250, AWQ21_03540.
  Inositol 1-phosphate => myo-Inositol. Inositol 1-phosphate + H2O <=> myo-Inositol + Orthophosphate (R01185, EC 3.1.3.25). Catalysed by myo-inositol-1(or 4)-monophosphatase: AWQ21_03250, AWQ21_03540.
  Glycerone phosphate => D-Glyceraldehyde 3-phosphate. D-Glyceraldehyde 3-phosphate <=> Glycerone phosphate (R01015, EC 5.3.1.1). Catalysed by triosephosphate isomerase (TIM): AWQ21_03110.
  myo-Inositol 4-phosphate => myo-Inositol. myo-Inositol 4-phosphate + H2O <=> myo-Inositol + Orthophosphate (R01186, EC 3.1.3.25). Catalysed by myo-inositol-1(or 4)-monophosphatase: AWQ21_03250, AWQ21_03540.
